Model Exported from COBRA Toolbox (emilpaulitz/PCM): MetaCyc:traumatin and (Z)-3-hexen-1-yl acetate biosynthesis
Organism: an organism or community that the file does not name
3 reactions and 3 genes.

1. 13-lipoperoxidase, EC 1.13.11.12
   O2, oxygen [chloroplast] + [FA0101] FA 18:3(9Z,12Z,15Z) [chloroplastMembrane] + 0.381259 prot_G00027 [chloroplast] → [FA0200] FA 18:3;O2 [(9Z,11E,15Z)-(13S)-Hydroperoxyoctadeca-9,11,15-trienoate] [chloroplastMembrane]
   Genes: ATJea_1G60260
   Rhea 34495, 34496; KEGG R07869; MetaNetX MNXR111452

2. 13-lipoperoxidase, EC 1.13.11.12
   O2, oxygen [chloroplast] + [FA0101] FA 18:3(9Z,12Z,15Z) [chloroplastMembrane] + 0.382378 prot_G00286 [chloroplast] → [FA0200] FA 18:3;O2 [(9Z,11E,15Z)-(13S)-Hydroperoxyoctadeca-9,11,15-trienoate] [chloroplastMembrane]
   Genes: ATJea_1G64940
   Rhea 34495, 34496; KEGG R07869; MetaNetX MNXR111452

3. 13-lipoperoxidase, EC 1.13.11.12
   O2, oxygen [chloroplast] + [FA0101] FA 18:3(9Z,12Z,15Z) [chloroplastMembrane] + 0.37227 prot_G00669 [chloroplast] → [FA0200] FA 18:3;O2 [(9Z,11E,15Z)-(13S)-Hydroperoxyoctadeca-9,11,15-trienoate] [chloroplastMembrane]
   Genes: ATJea_3G41170
   Rhea 34495, 34496; KEGG R07869; MetaNetX MNXR111452

Genes: ATJea_1G60260, ATJea_1G64940, ATJea_3G41170